Pentose and glucuronate interconversions in Streptococcus pyogenes
Subsystem of 1314.999 (emmamglass/PATHGENN), a genome-scale metabolic model of Streptococcus pyogenes. It holds 5 reactions and 7 genes.
The model file names no subsystems; reactions are grouped by the subsystem or pathway that their identifiers have in BiGG, VMH, KEGG or MetaCyc, so a group may be only a fragment of its pathway.
Identifiers like spg:SpyM3_1853 are KEGG genes, often of other species, which seem to stand in for this genome's matching genes.

1. GALU, EC 2.7.7.9
   UTP + Glucose-1-phosphate <=> PPi + UDP-glucose  (cytosol)
   Genes: spg:SpyM3_1853 or spy:SPy_0224

2. 3-dehydro-L-gulonate-6-phosphate carboxy-lyase, EC 4.1.1.85
   3-keto-L-gulonate-6-phosphate + H+ => L-Xylulose 5-phosphate + CO2  (cytosol)
   Genes: soz:Spy49_0156

3. Ribulose Phosphate 3 Epimerase, EC 5.-.-.-, 5.1.3.1, 5.1.3.22
   L-ribulose-5-phosphate <=> L-Xylulose 5-phosphate  (cytosol)
   Genes: spb:M28_Spy0150 or sula:BFU36_07145

4. L-ribulose-5-phosphate 4-epimerase, EC 5.1.3.4
   L-ribulose-5-phosphate <=> D-Xylulose5-phosphate  (cytosol)
   Genes: spf:SpyM50147

5. 2-Dehydro-3-deoxy-D-gluconate:NAD+ 5-oxidoreductase, EC 1.1.1.125, 1.1.1.127
   NAD + 2-keto-3-deoxygluconate <=> 2,5-Diketo-3-deoxy-D-gluconate + NADH + H+  (cytosol)
   Genes: saga:M5M_08075

Genes: spg:SpyM3_1853, spy:SPy_0224, soz:Spy49_0156, spb:M28_Spy0150, sula:BFU36_07145, spf:SpyM50147, saga:M5M_08075